O-GLYCAN SYNTHESIS in an organism or community that the file does not name
Subsystem of model (LewisLabUCSD/iCHO3K), a genome-scale metabolic model of an organism or community that the file does not name. It holds 14 reactions and 27 genes.

reaction | equation | compartment | EC | gene rule | PMID
GalNAc transferase, Golgi apparatus | UDP-N-acetyl-D-galactosamine(2-) + protein-linked serine or threonine residue (O-glycosylation site) => H+ + UDP + Tn antigen | Golgi apparatus | - | (100751126) or (100763868) or (100767525) or (100768831) or (100764127) or (100762043) or (100766936) or (100753226) or (100773797) or (100768523) or (100757219) or (100758359) or (100772146) or (100765247) or (100759781) or (100767393) or (100764829) or (100750837) or (100761752) | -
N-acetylgalactosamine 3-beta-galactosyltransferase, Golgi apparatus | UDP-D-galactose(2-) + Tn antigen => H+ + UDP + T antigen (core 1) | Golgi apparatus | 2.4.1.122 | - | -
Core 2 acetylglucosaminyltransferase, Golgi apparatus | UDP-N-acetyl-alpha-D-glucosamine(2-) + T antigen (core 1) => H+ + UDP + Core 2 | Golgi apparatus | 2.4.1.102 | (100767124) or (100774815) or (100757239) | -
alpha 1,4-N-acetylglucosaminyltransferase, Golgi apparatus | UDP-N-acetyl-alpha-D-glucosamine(2-) + Core 2 => H+ + UDP + GlcNAc-alpha-1,4-Core 2 | Golgi apparatus | - | 100771969 | -
beta-galactoside alpha-2,3-sialyltransferase (T antigen) | CMP-N-acetyl-beta-neuraminate(2-) + T antigen (core 1) => H+ + CMP + sialyl-T antigen | Golgi apparatus | - | 100754088 | -
alpha-N-acetylgalactosaminide alpha-2,6-sialyltransferase | CMP-N-acetyl-beta-neuraminate(2-) + sialyl-T antigen => H+ + CMP + disialyl-T antigen | Golgi apparatus | - | (100763224) or (103164123) | -
alpha-N-acetylgalactosaminide alpha-2,6-sialyltransferase | CMP-N-acetyl-beta-neuraminate(2-) + Tn antigen => H+ + CMP + sialyl-Tn antigen | Golgi apparatus | 2.4.99.3 | (100763224) or (103164123) | -
Core 3 beta-GlcNAc-transferase, Golgi apparatus | UDP-N-acetyl-alpha-D-glucosamine(2-) + Tn antigen => H+ + UDP + Core 3 | Golgi apparatus | 2.4.1.147 | 100768656 | -
Core 4 beta6-GalNAc-transferase, Golgi apparatus | UDP-N-acetyl-alpha-D-glucosamine(2-) + Core 3 => H+ + UDP + Core 4 | Golgi apparatus | 2.4.1.148 | 100774815 | -
Core 6 beta-GlcNAc-transferase A, Golgi apparatus | UDP-N-acetyl-alpha-D-glucosamine(2-) + Tn antigen => H+ + UDP + Core 6 | Golgi apparatus | - | 100767124 | -
N-acetylgalactosamine 4-beta-galactosyltransferase, Golgi apparatus | UDP-D-galactose(2-) + Core 6 => H+ + UDP + F1alpha | Golgi apparatus | - | - | -
Core 5 alpha-GalNAc-transferase, Golgi apparatus | UDP-N-acetyl-D-galactosamine(2-) + Tn antigen => H+ + UDP + Core 5 | Golgi apparatus | - | - | -
Core 7 alpha-GalNAc-transferase, Golgi apparatus | UDP-N-acetyl-D-galactosamine(2-) + Tn antigen => H+ + UDP + Core 7 | Golgi apparatus | - | - | -
N-acetylgalactosamine 3-alpha-galactosyltransferase, Golgi apparatus | UDP-D-galactose(2-) + Tn antigen => H+ + UDP + Core 8 | Golgi apparatus | - | - | -